L_lactis_NZ9000 (DriesClose/Validation-PaRMMoSaHN): pyrimidine ribonucleosides salvage I
Organism: an organism or community that the file does not name
22 reactions and 2 genes.

1. ATP:cytidine 5'-phosphotransferase (rxn00365_c0), EC 2.7.1.48
   ATP + Cytidine => H+ + ADP + CMP  (cytosol)
   Genes: KDHFCO_04025

2. UTP:cytidine 5'-phosphotransferase (rxn00368_c0), EC 2.7.1.48
   UTP + Cytidine => H+ + UDP + CMP  (cytosol)
   Genes: KDHFCO_04025

3. GTP:cytidine 5'-phosphotransferase (rxn00369_c0), EC 2.7.1.48
   GTP + Cytidine => H+ + GDP + CMP  (cytosol)
   Genes: KDHFCO_04025

4. ITP:cytidine 5'-phosphotransferase (rxn00707_c0), EC 2.7.1.48
   Cytidine + ITP => H+ + CMP + IDP  (cytosol)
   Genes: KDHFCO_04025

5. dATP:cytidine 5'-phosphotransferase (rxn01128_c0), EC 2.7.1.48
   Cytidine + dATP => H+ + CMP + dADP  (cytosol)
   Genes: KDHFCO_04025

6. Cytidine aminohydrolase (rxn01368_c0), EC 3.5.4.5, 3.5.4.14
   H2O + H+ + Cytidine => NH3 + Uridine  (cytosol)
   Genes: KDHFCO_05575

7. ATP:uridine 5'-phosphotransferase (rxn00709_c0), EC 2.7.1.48
   ATP + Uridine => H+ + ADP + UMP  (cytosol)
   Genes: KDHFCO_04025

8. UTP:uridine 5'-phosphotransferase (rxn00712_c0), EC 2.7.1.48
   UTP + Uridine => H+ + UDP + UMP  (cytosol)
   Genes: KDHFCO_04025

9. GTP:uridine 5'-phosphotransferase (rxn00713_c0), EC 2.7.1.48
   GTP + Uridine => H+ + UMP + GDP  (cytosol)
   Genes: KDHFCO_04025

10. ITP:uridine 5'-phosphotransferase (rxn00715_c0), EC 2.7.1.48
   ITP + Uridine => H+ + UMP + IDP  (cytosol)
   Genes: KDHFCO_04025

11. dATP:uridine 5'-phosphotransferase (rxn01129_c0), EC 2.7.1.48
   Uridine + dATP => H+ + UMP + dADP  (cytosol)
   Genes: KDHFCO_04025

12. dGTP:uridine 5'-phosphotransferase (rxn01370_c0), EC 2.7.1.48
   Uridine + dGTP => H+ + UMP + dGDP  (cytosol)
   Genes: KDHFCO_04025

13. dTTP:uridine 5'-phosphotransferase (rxn01516_c0), EC 2.7.1.48
   Uridine + TTP => H+ + UMP + dTDP  (cytosol)
   Genes: KDHFCO_04025

14. dCTP:uridine 5'-phosphotransferase (rxn01674_c0), EC 2.7.1.48
   Uridine + dCTP => H+ + UMP + dCDP  (cytosol)
   Genes: KDHFCO_04025

15. dUTP:uridine 5'-phosphotransferase (rxn01679_c0), EC 2.7.1.48
   Uridine + dUTP => H+ + UMP + dUDP  (cytosol)
   Genes: KDHFCO_04025

16. dGTP:cytidine 5'-phosphotransferase (rxn01510_c0), EC 2.7.1.48
   Cytidine + dGTP => H+ + CMP + dGDP  (cytosol)
   Genes: KDHFCO_04025

17. dTTP:cytidine 5'-phosphotransferase (rxn01515_c0), EC 2.7.1.48
   Cytidine + TTP => H+ + CMP + dTDP  (cytosol)
   Genes: KDHFCO_04025

18. dCTP:cytidine 5'-phosphotransferase (rxn01705_c0), EC 2.7.1.48
   Cytidine + dCTP => H+ + CMP + dCDP  (cytosol)
   Genes: KDHFCO_04025

19. dUTP:cytidine 5'-phosphotransferase (rxn01706_c0), EC 2.7.1.48
   Cytidine + dUTP => H+ + CMP + dUDP  (cytosol)
   Genes: KDHFCO_04025

20. Deoxycytidine aminohydrolase (rxn01800_c0), EC 3.5.4.5, 3.5.4.14
   H2O + H+ + Deoxycytidine => NH3 + Deoxyuridine  (cytosol)
   Genes: KDHFCO_05575

21. 5'-deoxy-5-fluorocytidine aminohydrolase (rxn11749_c0), EC 3.5.4.5, 3.5.4.14
   H2O + H+ + 5'-Deoxy-5-fluorocytidine => NH3 + Doxifluridine  (cytosol)
   Genes: KDHFCO_05575

22. ATP:5-fluorouridine 5'-phosphotransferase (rxn11760_c0), EC 2.7.1.48
   ATP + 5-Fluorouridine => ADP + 5-Fluorouridine monophosphate  (cytosol)
   Genes: KDHFCO_04025